Inorganic Ion Transport and Metabolism in Sediminibacterium salmoneum NBRC 103935
Subsystem of EMBL GEMs Sediminibacterium salmoneum NBRC 103935, a genome-scale metabolic model of Sediminibacterium salmoneum NBRC 103935. It holds 23 reactions and 9 genes.
The model file names no subsystems; reactions are grouped by the subsystem or pathway that their identifiers have in BiGG, VMH, KEGG or MetaCyc, so a group may be only a fragment of its pathway.

1. Chloride transport out via proton antiport (2:1) (periplasm) (CLt3_2pp)
   H+ [cytosol] + 2 Chloride [periplasm] → 2 Chloride [cytosol] + H+ [periplasm]

2. Cobalt (Co+2) transport out via proton antiport (periplasm) (COBALT2t3pp)
   Co2+ [cytosol] + H+ [periplasm] → H+ [cytosol] + Co2+ [periplasm]
   Genes: WP_026751057.1

3. Cuprous Oxidase (Cu+1) (CU1Opp), EC 1.16.3
   4 Cu+ + 4 H+ + O2 → 4 Cu2+ + 2 H2O  (periplasm)
   Genes: WP_026763202.1

4. Copper transport in via permease (no H+) (CU2tpp)
   Cu2+ [periplasm] → Cu2+ [cytosol]

5. Fe-enterobactin transport via ABC system (periplasm) (FEENTERabcpp), EC 3.6.3.34
   ATP [cytosol] + H2O [cytosol] + Fe-enterobactin [periplasm] → ADP [cytosol] + Fe-enterobactin [cytosol] + H+ [cytosol] + Phosphate [cytosol]

6. Fe-enterobactin reduction (Fe(III)-unloading) (FEENTERR2)
   2 Fe-enterobactin + Reduced FMN → 2 Enterochelin + 2 Fe2+ + FMN + 2 H+  (cytosol)

7. Glycosyl transferase (ENTERGLCT1)
   Enterochelin + UDPglucose → H+ + UDP + Enterobactin monoglycosylated  (cytosol)

8. Glycosyl transferase (ENTERGLCT2)
   UDPglucose + Enterobactin monoglycosylated → H+ + UDP + Salmochelin-S4  (cytosol)

9. Iron (Fe+2) transport out via proton antiport (periplasm) (FE2t3pp)
   Fe2+ [cytosol] + H+ [periplasm] → H+ [cytosol] + Fe2+ [periplasm]
   Genes: WP_026751057.1

10. Iron (II) transport via ABC system (periplasm) (FE2abcpp)
   ATP [cytosol] + H2O [cytosol] + Fe2+ [periplasm] → ADP [cytosol] + Fe2+ [cytosol] + H+ [cytosol] + Phosphate [cytosol]
   Genes: WP_026751468.1 or WP_037351718.1

11. Ferroxidase (FEROpp), EC 1.16.3.1
   4 Fe2+ + 4 H+ + O2 → 4 Fe3+ + 2 H2O  (periplasm)
   Genes: WP_026763202.1

12. Potassium transport out via proton antiport (periplasm) (Kt3pp)
   Potassium [cytosol] + H+ [periplasm] → H+ [cytosol] + Potassium [periplasm]
   Genes: WP_026763795.1

13. Magnesium (Mg+2) ABC transporter (ubtake, periplasm) (MG2uabcpp), EC 3.6.3.2
   ATP [cytosol] + H2O [cytosol] + Magnesium [periplasm] → ADP [cytosol] + H+ [cytosol] + Magnesium [cytosol] + Phosphate [cytosol]
   Genes: WP_037352337.1

14. Manganese (Mn+2) transport out via proton antiport (periplasm) (MN2t3pp)
   Mn2+ [cytosol] + H+ [periplasm] → H+ [cytosol] + Mn2+ [periplasm]
   Genes: WP_026751057.1

15. Sodium proton antiporter (H:NA is 2) (periplasm) (NAt3_2pp)
   Sodium [cytosol] + 2 H+ [periplasm] → 2 H+ [cytosol] + Sodium [periplasm]
   Genes: WP_037351609.1

16. Ammonia reversible transport (periplasm) (NH4tpp)
   Ammonium [periplasm] ⇌ Ammonium [cytosol]
   Genes: WP_051417179.1 (can also be spontaneous)

17. Nickle (Ni+2) transport out via proton antiport (periplasm) (NI2t3pp)
   Nickel [cytosol] + H+ [periplasm] → H+ [cytosol] + Nickel [periplasm]
   Genes: WP_026751057.1

18. O2 transport via diffusion (periplasm) (O2tpp)
   O2 [periplasm] ⇌ O2 [cytosol]
   Genes: none (spontaneous)

19. Salmochelin S4 transport secretion periplasm (SALCHS4tex)
   H+ [periplasm] + Salmochelin-S4 [periplasm] → H+ [cytosol] + Salmochelin-S4 [extracellular space]

20. Zinc (Zn+2) ABC transporter, efflux (periplasm) (ZN2abcpp), EC 3.6.3.5
   ATP [cytosol] + H2O [cytosol] + Zinc [cytosol] → ADP [cytosol] + H+ [cytosol] + Phosphate [cytosol] + Zinc [periplasm]
   Genes: WP_026763215.1

21. Zinc (Zn+2) transport out via proton antiport (periplasm) (ZN2t3pp)
   Zinc [cytosol] + H+ [periplasm] → H+ [cytosol] + Zinc [periplasm]
   Genes: WP_026751057.1

22. Cadmium (Cd+2) transport out via proton antiport (periplasm) (CD2t3pp)
   Cadmium [cytosol] + H+ [periplasm] → H+ [cytosol] + Cadmium [periplasm]
   Genes: WP_026751057.1

23. Cadmium (+2) transport in via permease (no H+) (CD2tpp)
   Cadmium [periplasm] → Cadmium [cytosol]

Genes: WP_026751057.1, WP_026763202.1, WP_026751468.1, WP_037351718.1, WP_026763795.1, WP_037352337.1, WP_037351609.1, WP_051417179.1, WP_026763215.1